One subsystem of EMBL GEMs Actinomyces hongkongensis HKU8, a genome-scale metabolic model of Actinomyces hongkongensis HKU8: 13 reactions and 1 gene.
The model file names no subsystems; reactions are grouped by the subsystem or pathway that their identifiers have in BiGG, VMH, KEGG or MetaCyc, so a group may be only a fragment of its pathway.

1. 1,4-alpha-D-glucan transport via diffusion (extracellular to periplasm) irreversible, EC 2.4.1.161
   1,4-alpha-D-glucan [extracellular space] -> 1,4-alpha-D-glucan [periplasm]

2. 2-oxobutanoate transport via diffusion (extracellular to periplasm)
   2-Oxobutanoate [extracellular space] <-> 2-Oxobutanoate [periplasm]
   Genes: WP_009744164.1

3. N-acetylneuraminate transport via diffusion (extracellular to periplasm)
   N-Acetylneuraminate [extracellular space] <-> N-Acetylneuraminate [periplasm]

4. Arsenate transporter (extracellular to periplasm)
   Arsenate [extracellular space] <-> Arsenate [periplasm]
   Genes: WP_009744164.1

5. Fatty acid (dodecanoate) transport via facilitated irreversible diffusion (extracellular to periplasm)
   Dodecanoate (n-C12:0) [extracellular space] -> Dodecanoate (n-C12:0) [periplasm]

6. Fe-enterobactin transport via ton system (extracellular)
   Fe-enterobactin [extracellular space] + H+ [periplasm] -> H+ [cytosol] + Fe-enterobactin [periplasm]

7. Guanine transport via diffusion (extracellular to periplasm)
   Guanine [extracellular space] <-> Guanine [periplasm]
   Genes: WP_009744164.1

8. Hexadecenoate transport via facilitated irreversible diffusion (extracellular to periplasm)
   Hexadecenoate (n-C16:1) [extracellular space] -> Hexadecenoate (n-C16:1) [periplasm]

9. Octadecanoate transport via facilitated irreversible diffusion (extracellular to periplasm)
   Octadecanoate (n-C18:0) [extracellular space] -> Octadecanoate (n-C18:0) [periplasm]

10. Salmochelin S4 Fe III transport via ton system extracellular
   H+ [periplasm] + Salmochelin-S4-Fe-III [extracellular space] -> H+ [cytosol] + Salmochelin-S4-Fe-III [periplasm]

11. Toluene  outer membrane porin transport
   Toluene [extracellular space] <-> Toluene [periplasm]
   Genes: WP_009744164.1

12. Tetradecenoate transport via facilitated irreversible diffusion (extracellular to periplasm)
   Tetradecenoate (n-C14:1) [extracellular space] -> Tetradecenoate (n-C14:1) [periplasm]

13. Uridine transport via diffusion (extracellular to periplasm)
   Uridine [extracellular space] <-> Uridine [periplasm]

Subsystem: Transport, Outer Membrane